Protein processing in endoplasmic reticulum - Gordonia sp. JH63
KEGG pathway goj04141
Organism: Gordonia sp. JH63 (Prokaryotes > Bacteria > Actinomycetota > Gordonia)
Derived from the reference map by orthology, which does not show that the pathway is active here.
Class: Genetic Information Processing > Folding, sorting and degradation

The endoplasmic reticulum (ER) is a subcellular organelle where proteins are folded with the help of lumenal chaperones. Newly synthesized peptides enter the ER via the sec61 pore and are glycosylated. Correctly folded proteins are packaged into transport vesicles that shuttle them to the Golgi complex. Misfolded proteins are retained within the ER lumen in complex with molecular chaperones. Proteins that are terminally misfolded bind to BiP and are directed toward degradation through the proteasome in a process called ER-associated degradation (ERAD). Accumulation of misfolded proteins in the ER causes ER stress and activates a signaling pathway called the unfolded protein response (UPR). In certain severe situations, however, the protective mechanisms activated by the UPR are not sufficient to restore normal ER function and cells die by apoptosis.

[Genes]
* htpG (GR168_13155): (GenBank) molecular chaperone HtpG [K04079]
* GR168_05035: Hsp20 family protein [K13993]
* GR168_22655: Hsp20 family protein [K13993]
